AGORA2 Escherichia coli ThroopD: Transport, periplasmatic (part 4 of 6)
Organism: Escherichia coli ThroopD
1153 reactions.

- ATP [cytosol] + Glycyl-L-asparagine [periplasm] + H2O [cytosol] -> ADP [cytosol] + Glycyl-L-asparagine [cytosol] + H+ [cytosol] + phosphate [cytosol]. Glycyl-L-asparagine transport via ABC system, periplasmatic, no gene assigned.
- Glycyl-L-aspartate [extracellular space] <-> Glycyl-L-aspartate [periplasm]. Glycyl-L-aspartate diffusion extracellular to periplasm, no gene assigned.
- ATP [cytosol] + Glycyl-L-aspartate [periplasm] + H2O [cytosol] -> ADP [cytosol] + Glycyl-L-aspartate [cytosol] + H+ [cytosol] + phosphate [cytosol]. Glycyl-L-aspartate transport via ABC system, periplasmatic, no gene assigned.
- glycine betaine [extracellular space] <-> glycine betaine [periplasm]. glycine betaine diffusion extracellular to periplasm, no gene assigned.
- ATP [cytosol] + glycine betaine [periplasm] + H2O [cytosol] -> ADP [cytosol] + glycine betaine [cytosol] + H+ [cytosol] + phosphate [cytosol]. Glycine betaine transport via ABC system, periplasmatic, no gene assigned.
- glycine betaine [periplasm] + H+ [periplasm] <-> glycine betaine [cytosol] + H+ [cytosol]. Glycine betaine transport via proton symport, reversible, periplasmatic, no gene assigned.
- Glycerol 3-phosphate [extracellular space] <-> Glycerol 3-phosphate [periplasm]. Glycerol 3-phosphate diffusion extracellular to periplasm, no gene assigned.
- ATP [cytosol] + Glycerol 3-phosphate [periplasm] + H2O [cytosol] -> ADP [cytosol] + Glycerol 3-phosphate [cytosol] + H+ [cytosol] + phosphate [cytosol]. sn-Glycerol 3-phosphate transport via ABC system, periplasmatic (EC 3.6.3.20), no gene assigned.
- Glycerol 3-phosphate [periplasm] + H+ [periplasm] -> Glycerol 3-phosphate [cytosol] + H+ [cytosol]. glycerol-3-phosphate transport in via proton symport irreversible, periplasmatic, no gene assigned.
- glycolate [extracellular space] <-> glycolate [periplasm]. glycolate diffusion extracellular to periplasm, no gene assigned.
- glycolate [periplasm] + H+ [periplasm] <-> glycolate [cytosol] + H+ [cytosol]. glycolate transport via proton symport, reversible, periplasmatic, no gene assigned.
- Gly-Cys [extracellular space] <-> Gly-Cys [periplasm]. Gly-Cys diffusion extracellular to periplasm, no gene assigned.
- ATP [cytosol] + Gly-Cys [periplasm] + H2O [cytosol] -> ADP [cytosol] + Gly-Cys [cytosol] + H+ [cytosol] + phosphate [cytosol]. Gly-Cys ABC transporter, periplasmatic, no gene assigned.
- Glycerol [extracellular space] <-> Glycerol [periplasm]. Glycerol diffusion extracellular to periplasm, no gene assigned.
- Glycerol [cytosol] <-> Glycerol [periplasm]. Glycerol Transport via Channel, periplasmatic, no gene assigned.
- Glycyl-L-glutamine [extracellular space] <-> Glycyl-L-glutamine [periplasm]. Glycyl-L-glutamine diffusion extracellular to periplasm, no gene assigned.
- ATP [cytosol] + Glycyl-L-glutamine [periplasm] + H2O [cytosol] -> ADP [cytosol] + Glycyl-L-glutamine [cytosol] + H+ [cytosol] + phosphate [cytosol]. Glycyl-L-glutamine transport via ABC system, periplasmatic, no gene assigned.
- Glycyl-L-glutamate [extracellular space] <-> Glycyl-L-glutamate [periplasm]. Glycyl-L-glutamate diffusion extracellular to periplasm, no gene assigned.
- ATP [cytosol] + Glycyl-L-glutamate [periplasm] + H2O [cytosol] -> ADP [cytosol] + Glycyl-L-glutamate [cytosol] + H+ [cytosol] + phosphate [cytosol]. Glycyl-L-glutamate transport via ABC system, periplasmatic, no gene assigned.
- Glycylleucine [extracellular space] <-> Glycylleucine [periplasm]. Glycylleucine diffusion extracellular to periplasm, no gene assigned.
- Glycylleucine [periplasm] + H+ [periplasm] -> Glycylleucine [cytosol] + H+ [cytosol]. Transport of Glycylleucine by the Apical Pept1 Amino Acid Transporters, periplasmatic, no gene assigned.
- Glycyl-L-methionine [extracellular space] <-> Glycyl-L-methionine [periplasm]. Glycyl-L-methionine diffusion extracellular to periplasm, no gene assigned.
- ATP [cytosol] + Glycyl-L-methionine [periplasm] + H2O [cytosol] -> ADP [cytosol] + Glycyl-L-methionine [cytosol] + H+ [cytosol] + phosphate [cytosol]. Glycyl-L-methionine transport via ABC system, periplasmatic, no gene assigned.
- Glycylphenylalanine [extracellular space] <-> Glycylphenylalanine [periplasm]. Glycylphenylalanine diffusion extracellular to periplasm, no gene assigned.
- ATP [cytosol] + Glycylphenylalanine [periplasm] + H2O [cytosol] -> ADP [cytosol] + Glycylphenylalanine [cytosol] + H+ [cytosol] + phosphate [cytosol]. Glycyl-L-phenylalanine transport via ABC system, periplasmatic, no gene assigned.
- Glycylproline [extracellular space] <-> Glycylproline [periplasm]. Glycylproline diffusion extracellular to periplasm, no gene assigned.
- ATP [cytosol] + Glycylproline [periplasm] + H2O [cytosol] -> ADP [cytosol] + Glycylproline [cytosol] + H+ [cytosol] + phosphate [cytosol]. Glycyl-L-proline transport via ABC system, periplasmatic, no gene assigned.
- Glycyl-L-tyrosine [extracellular space] <-> Glycyl-L-tyrosine [periplasm]. Glycyl-L-tyrosine diffusion extracellular to periplasm, no gene assigned.
- ATP [cytosol] + Glycyl-L-tyrosine [periplasm] + H2O [cytosol] -> ADP [cytosol] + Glycyl-L-tyrosine [cytosol] + H+ [cytosol] + phosphate [cytosol]. Glycyl-L-tyrosine transport via ABC system, periplasmatic, no gene assigned.
- Glycine [extracellular space] <-> Glycine [periplasm]. Glycine diffusion extracellular to periplasm, no gene assigned.
- Glycine [periplasm] + H+ [periplasm] <-> Glycine [cytosol] + H+ [cytosol]. Glycine Reversible Transport via Proton Symport, periplasmatic, no gene assigned.
- Gemfibrozil 1-O-Beta-Glucuronide [extracellular space] <-> Gemfibrozil 1-O-Beta-Glucuronide [periplasm]. Gemfibrozil 1-O-Beta-Glucuronide diffusion extracellular to periplasm, no gene assigned.
- Gemfibrozil 1-O-Beta-Glucuronide [periplasm] + H+ [periplasm] -> Gemfibrozil 1-O-Beta-Glucuronide [cytosol] + H+ [cytosol]. Glucuronate transport in via proton symport Gemfibrozil 1-O-Beta-Glucuronide, periplasmatic, no gene assigned.
- M3 Glucuronide [extracellular space] <-> M3 Glucuronide [periplasm]. M3 Glucuronide diffusion extracellular to periplasm, no gene assigned.
- M3 Glucuronide [periplasm] + H+ [periplasm] -> M3 Glucuronide [cytosol] + H+ [cytosol]. Glucuronate transport in via proton symport M3 Glucuronide, periplasmatic, no gene assigned.
- Gemfibrozil M3 (Benzoic Acid Metabolite) [cytosol] -> Gemfibrozil M3 (Benzoic Acid Metabolite) [periplasm]. beta-glucuronidase reaction product export Gemfibrozil M3 (Benzoic Acid Metabolite), periplasmatic, no gene assigned.
- Gemfibrozil M3 (Benzoic Acid Metabolite) [extracellular space] <-> Gemfibrozil M3 (Benzoic Acid Metabolite) [periplasm]. Gemfibrozil M3 (Benzoic Acid Metabolite) diffusion extracellular to periplasm, no gene assigned.
- M2 Glucuronide [extracellular space] <-> M2 Glucuronide [periplasm]. M2 Glucuronide diffusion extracellular to periplasm, no gene assigned.
- M2 Glucuronide [periplasm] + H+ [periplasm] -> M2 Glucuronide [cytosol] + H+ [cytosol]. Glucuronate transport in via proton symport M2 Glucuronide, periplasmatic, no gene assigned.
- Gemfibrozil M2 (Benzyl Alcohol Metabolite) [cytosol] -> Gemfibrozil M2 (Benzyl Alcohol Metabolite) [periplasm]. beta-glucuronidase reaction product export Gemfibrozil M2 (Benzyl Alcohol Metabolite), periplasmatic, no gene assigned.
- Gemfibrozil M2 (Benzyl Alcohol Metabolite) [extracellular space] <-> Gemfibrozil M2 (Benzyl Alcohol Metabolite) [periplasm]. Gemfibrozil M2 (Benzyl Alcohol Metabolite) diffusion extracellular to periplasm, no gene assigned.
- M1 Glucuronide [extracellular space] <-> M1 Glucuronide [periplasm]. M1 Glucuronide diffusion extracellular to periplasm, no gene assigned.
- M1 Glucuronide [periplasm] + H+ [periplasm] -> M1 Glucuronide [cytosol] + H+ [cytosol]. Glucuronate transport in via proton symport M1 Glucuronide, periplasmatic, no gene assigned.
- Gemfibrozil M1 (4-Ring Hydroxylated Metabolite) [cytosol] -> Gemfibrozil M1 (4-Ring Hydroxylated Metabolite) [periplasm]. beta-glucuronidase reaction product export Gemfibrozil M1 (4-Ring Hydroxylated Metabolite), periplasmatic, no gene assigned.
- Gemfibrozil M1 (4-Ring Hydroxylated Metabolite) [extracellular space] <-> Gemfibrozil M1 (4-Ring Hydroxylated Metabolite) [periplasm]. Gemfibrozil M1 (4-Ring Hydroxylated Metabolite) diffusion extracellular to periplasm, no gene assigned.
- Gemfibrozil [cytosol] -> Gemfibrozil [periplasm]. beta-glucuronidase reaction product export Gemfibrozil, periplasmatic, no gene assigned.
- Gemfibrozil [extracellular space] <-> Gemfibrozil [periplasm]. Gemfibrozil diffusion extracellular to periplasm, no gene assigned.
- Guanosine [extracellular space] <-> Guanosine [periplasm]. Guanosine diffusion extracellular to periplasm, no gene assigned.
- Guanosine [periplasm] + H+ [periplasm] <-> Guanosine [cytosol] + H+ [cytosol]. Guanosine Transport in via Proton Symport Reversible, periplasmatic, no gene assigned.
- glucuronide-thiomethyl-acetaminophen conjugate [extracellular space] <-> glucuronide-thiomethyl-acetaminophen conjugate [periplasm]. glucuronide-thiomethyl-acetaminophen conjugate diffusion extracellular to periplasm, no gene assigned.
- glucuronide-thiomethyl-acetaminophen conjugate [periplasm] + H+ [periplasm] -> glucuronide-thiomethyl-acetaminophen conjugate [cytosol] + H+ [cytosol]. Glucuronate transport in via proton symport glucuronide-thiomethyl-acetaminophen conjugate, periplasmatic, no gene assigned.
- H2O [extracellular space] <-> H2O [periplasm]. Water diffusion extracellular to periplasm, no gene assigned.
- H2O [periplasm] <-> H2O [cytosol]. H2O Transport via Diffusion, periplasmatic, no gene assigned.
- Hydrogen [cytosol] <-> Hydrogen [periplasm]. hydrogen transport, periplasmatic, no gene assigned.
- Hydrogen [extracellular space] <-> Hydrogen [periplasm]. Hydrogen diffusion extracellular to periplasm, no gene assigned.
- Hexadecanoate (n-C16:0) [extracellular space] <-> Hexadecanoate (n-C16:0) [periplasm]. Hexadecanoate (n-C16:0) diffusion extracellular to periplasm, no gene assigned.
- H+ [periplasm] + Hexadecanoate (n-C16:0) [periplasm] -> H+ [cytosol] + Hexadecanoate (n-C16:0) [cytosol]. Hexadecanoate transport via proton symport, periplasmatic, no gene assigned.
- hexanesulfonate [extracellular space] <-> hexanesulfonate [periplasm]. hexanesulfonate diffusion extracellular to periplasm, no gene assigned.
- ATP [cytosol] + H2O [cytosol] + hexanesulfonate [periplasm] -> ADP [cytosol] + H+ [cytosol] + hexanesulfonate [cytosol] + phosphate [cytosol]. hexanesulfonate transport via ABC system, periplasmatic, no gene assigned.
- ATP [cytosol] + H2O [cytosol] + Hg2+ [cytosol] -> ADP [cytosol] + H+ [cytosol] + Hg2+ [periplasm] + phosphate [cytosol]. Mercury (Hg+2) ABC transporter, periplasmatic, no gene assigned.
- Hg2+ [extracellular space] <-> Hg2+ [periplasm]. Hg2+ diffusion extracellular to periplasm, no gene assigned.
- L-histidine [extracellular space] <-> L-histidine [periplasm]. L-histidine diffusion extracellular to periplasm, no gene assigned.
- L-histidine [cytosol] <-> L-histidine [periplasm]. Transport of L-Histidine by Y+ Transporter, periplasmatic, no gene assigned.
- ATP [cytosol] + H2O [cytosol] + L-histidine [periplasm] -> ADP [cytosol] + H+ [cytosol] + L-histidine [cytosol] + phosphate [cytosol]. L-histidine transport via ABC system, periplasmatic (EC 3.6.3.21), no gene assigned.
- H+ [periplasm] + L-histidine [periplasm] -> H+ [cytosol] + L-histidine [cytosol]. L histidine transport in via proton symport, periplasmatic, no gene assigned.
- Hesperetin 3,7-Diglucuronide [extracellular space] <-> Hesperetin 3,7-Diglucuronide [periplasm]. Hesperetin 3,7-Diglucuronide diffusion extracellular to periplasm, no gene assigned.
- H+ [periplasm] + Hesperetin 3,7-Diglucuronide [periplasm] -> H+ [cytosol] + Hesperetin 3,7-Diglucuronide [cytosol]. Glucuronate transport in via proton symport Hesperetin 3 7-Diglucuronide, periplasmatic, no gene assigned.
- Hesperetin 3-O-Glucuronide 7-Sulfate [extracellular space] <-> Hesperetin 3-O-Glucuronide 7-Sulfate [periplasm]. Hesperetin 3-O-Glucuronide 7-Sulfate diffusion extracellular to periplasm, no gene assigned.
- H+ [periplasm] + Hesperetin 3-O-Glucuronide 7-Sulfate [periplasm] -> H+ [cytosol] + Hesperetin 3-O-Glucuronide 7-Sulfate [cytosol]. Glucuronate transport in via proton symport Hesperetin 3-O-Glucuronide 7-Sulfate, periplasmatic, no gene assigned.
- Hesperetin 3-O-Glucuronide (Aglycone Of Hesperidin) [extracellular space] <-> Hesperetin 3-O-Glucuronide (Aglycone Of Hesperidin) [periplasm]. Hesperetin 3-O-Glucuronide (Aglycone Of Hesperidin) diffusion extracellular to periplasm, no gene assigned.
- H+ [periplasm] + Hesperetin 3-O-Glucuronide (Aglycone Of Hesperidin) [periplasm] -> H+ [cytosol] + Hesperetin 3-O-Glucuronide (Aglycone Of Hesperidin) [cytosol]. Glucuronate transport in via proton symport Hesperetin 3-O-Glucuronide (Aglycone Of Hesperidin), periplasmatic, no gene assigned.
- Hesperetin 3-O-Glucuronide (Aglycone Of Hesperidin) [cytosol] -> Hesperetin 3-O-Glucuronide (Aglycone Of Hesperidin) [periplasm]. beta-glucuronidase reaction product export Hesperetin 3-O-Glucuronide (Aglycone Of Hesperidin), periplasmatic, no gene assigned.
- Hesperetin 3-O-Sulfate [cytosol] -> Hesperetin 3-O-Sulfate [periplasm]. beta-glucuronidase reaction product export Hesperetin 3-O-Sulfate, periplasmatic, no gene assigned.
- Hesperetin 3-O-Sulfate [extracellular space] <-> Hesperetin 3-O-Sulfate [periplasm]. Hesperetin 3-O-Sulfate diffusion extracellular to periplasm, no gene assigned.
- Hesperetin 7-O-Glucuronide 3-Sulfate [extracellular space] <-> Hesperetin 7-O-Glucuronide 3-Sulfate [periplasm]. Hesperetin 7-O-Glucuronide 3-Sulfate diffusion extracellular to periplasm, no gene assigned.
- H+ [periplasm] + Hesperetin 7-O-Glucuronide 3-Sulfate [periplasm] -> H+ [cytosol] + Hesperetin 7-O-Glucuronide 3-Sulfate [cytosol]. Glucuronate transport in via proton symport Hesperetin 7-O-Glucuronide 3-Sulfate, periplasmatic, no gene assigned.
- Hesperetin 7-O-Glucuronide (Aglycone Of Hesperidin) [extracellular space] <-> Hesperetin 7-O-Glucuronide (Aglycone Of Hesperidin) [periplasm]. Hesperetin 7-O-Glucuronide (Aglycone Of Hesperidin) diffusion extracellular to periplasm, no gene assigned.
- H+ [periplasm] + Hesperetin 7-O-Glucuronide (Aglycone Of Hesperidin) [periplasm] -> H+ [cytosol] + Hesperetin 7-O-Glucuronide (Aglycone Of Hesperidin) [cytosol]. Glucuronate transport in via proton symport Hesperetin 7-O-Glucuronide (Aglycone Of Hesperidin), periplasmatic, no gene assigned.
- Hesperetin 7-O-Glucuronide (Aglycone Of Hesperidin) [cytosol] -> Hesperetin 7-O-Glucuronide (Aglycone Of Hesperidin) [periplasm]. beta-glucuronidase reaction product export Hesperetin 7-O-Glucuronide (Aglycone Of Hesperidin), periplasmatic, no gene assigned.
- Hesperetin 7-O-Sulfate [cytosol] -> Hesperetin 7-O-Sulfate [periplasm]. beta-glucuronidase reaction product export Hesperetin 7-O-Sulfate, periplasmatic, no gene assigned.
- Hesperetin 7-O-Sulfate [extracellular space] <-> Hesperetin 7-O-Sulfate [periplasm]. Hesperetin 7-O-Sulfate diffusion extracellular to periplasm, no gene assigned.
- Hesperetin [cytosol] -> Hesperetin [periplasm]. beta-glucuronidase reaction product export Hesperetin, periplasmatic, no gene assigned.
- Hesperetin [extracellular space] <-> Hesperetin [periplasm]. Hesperetin diffusion extracellular to periplasm, no gene assigned.
- Hypoxanthine [extracellular space] <-> Hypoxanthine [periplasm]. Hypoxanthine diffusion extracellular to periplasm, no gene assigned.
- Hypoxanthine [periplasm] -> Hypoxanthine [cytosol]. Hypoxanthine transport irreversible, periplasmatic, no gene assigned.
- H+ [extracellular space] <-> H+ [periplasm]. proton diffusion extracellular to periplasm, no gene assigned.
- ibuprofen acyl glucuronide [extracellular space] <-> ibuprofen acyl glucuronide [periplasm]. ibuprofen acyl glucuronide diffusion extracellular to periplasm, no gene assigned.
- H+ [periplasm] + ibuprofen acyl glucuronide [periplasm] -> H+ [cytosol] + ibuprofen acyl glucuronide [cytosol]. Glucuronate transport in via proton symport ibuprofen acyl glucuronide, periplasmatic, no gene assigned.
- ibuprofen-S [cytosol] -> ibuprofen-S [periplasm]. beta-glucuronidase reaction product export ibuprofen-S, periplasmatic, no gene assigned.
- ibuprofen-S [extracellular space] <-> ibuprofen-S [periplasm]. ibuprofen-S diffusion extracellular to periplasm, no gene assigned.
- L-Idonate [extracellular space] <-> L-Idonate [periplasm]. L-Idonate diffusion extracellular to periplasm, no gene assigned.
- H+ [periplasm] + L-Idonate [periplasm] <-> H+ [cytosol] + L-Idonate [cytosol]. L-idonate transport via proton symport, reversible, periplasmatic (EC 3.6.3), no gene assigned.
- L-isoleucine [extracellular space] <-> L-isoleucine [periplasm]. L-isoleucine diffusion extracellular to periplasm, no gene assigned.
- ATP [cytosol] + H2O [cytosol] + L-isoleucine [periplasm] -> ADP [cytosol] + H+ [cytosol] + L-isoleucine [cytosol] + phosphate [cytosol]. L-isoleucine transport via ABC system, periplasmatic, no gene assigned.
- H+ [periplasm] + L-isoleucine [periplasm] <-> H+ [cytosol] + L-isoleucine [cytosol]. L-isoleucine reversible transport via proton symport, periplasmatic, no gene assigned.
- L-isoleucine [periplasm] + Sodium [periplasm] -> L-isoleucine [cytosol] + Sodium [cytosol]. Transport of L-Isoleucine  via Sodium Symport, periplasmatic, no gene assigned.
- Indomethacin Glucuronide [extracellular space] <-> Indomethacin Glucuronide [periplasm]. Indomethacin Glucuronide diffusion extracellular to periplasm, no gene assigned.
- H+ [periplasm] + Indomethacin Glucuronide [periplasm] -> H+ [cytosol] + Indomethacin Glucuronide [cytosol]. Glucuronate transport in via proton symport Indomethacin Glucuronide, periplasmatic, no gene assigned.
- Indomethacin [cytosol] -> Indomethacin [periplasm]. beta-glucuronidase reaction product export Indomethacin, periplasmatic, no gene assigned.
- Indomethacin [extracellular space] <-> Indomethacin [periplasm]. Indomethacin diffusion extracellular to periplasm, no gene assigned.
- indole-3-acetate [extracellular space] <-> indole-3-acetate [periplasm]. indole-3-acetate diffusion extracellular to periplasm, no gene assigned.
- H+ [periplasm] + indole-3-acetate [periplasm] <-> H+ [cytosol] + indole-3-acetate [cytosol]. Indole-3-acetate transport in via proton symport reversible, periplasmatic, no gene assigned.
- Indole [extracellular space] <-> Indole [periplasm]. Indole diffusion extracellular to periplasm, no gene assigned.
- H+ [periplasm] + Indole [periplasm] <-> H+ [cytosol] + Indole [cytosol]. Indole transport via proton symport, reversible, periplasmatic, no gene assigned.
- Inosine [extracellular space] <-> Inosine [periplasm]. Inosine diffusion extracellular to periplasm, no gene assigned.
- H+ [periplasm] + Inosine [periplasm] <-> H+ [cytosol] + Inosine [cytosol]. Inosine Transport in via Proton Symport, Reversible, periplasmatic, no gene assigned.
- Indanyl Glucuronide M1 [extracellular space] <-> Indanyl Glucuronide M1 [periplasm]. Indanyl Glucuronide M1 diffusion extracellular to periplasm, no gene assigned.
- H+ [periplasm] + Indanyl Glucuronide M1 [periplasm] -> H+ [cytosol] + Indanyl Glucuronide M1 [cytosol]. Glucuronate transport in via proton symport Indanyl Glucuronide M1, periplasmatic, no gene assigned.
- Indinavir [cytosol] -> Indinavir [periplasm]. beta-glucuronidase reaction product export Indinavir, periplasmatic, no gene assigned.
- Indinavir [extracellular space] <-> Indinavir [periplasm]. Indinavir diffusion extracellular to periplasm, no gene assigned.
- Isethionic acid [extracellular space] <-> Isethionic acid [periplasm]. Isethionic acid diffusion extracellular to periplasm, no gene assigned.
- ATP [cytosol] + H2O [cytosol] + Isethionic acid [periplasm] -> ADP [cytosol] + H+ [cytosol] + Isethionic acid [cytosol] + phosphate [cytosol]. isethionate transport via ABC system, periplasmatic, no gene assigned.
- Isoniazid [extracellular space] <-> Isoniazid [periplasm]. Isoniazid diffusion extracellular to periplasm, no gene assigned.
- Isoniazid [periplasm] <-> Isoniazid [cytosol]. Isoniazid permease, periplasmatic, no gene assigned.
- Isosorbide 5-Mononitrate 2-Beta-D-Glucuronide [extracellular space] <-> Isosorbide 5-Mononitrate 2-Beta-D-Glucuronide [periplasm]. Isosorbide 5-Mononitrate 2-Beta-D-Glucuronide diffusion extracellular to periplasm, no gene assigned.
- H+ [periplasm] + Isosorbide 5-Mononitrate 2-Beta-D-Glucuronide [periplasm] -> H+ [cytosol] + Isosorbide 5-Mononitrate 2-Beta-D-Glucuronide [cytosol]. Glucuronate transport in via proton symport Isosorbide 5-Mononitrate 2-Beta-D-Glucuronide, periplasmatic, no gene assigned.
- Isosorbide 5-Mononitrate [cytosol] -> Isosorbide 5-Mononitrate [periplasm]. beta-glucuronidase reaction product export Isosorbide 5-Mononitrate, periplasmatic, no gene assigned.
- Isosorbide 5-Mononitrate [extracellular space] <-> Isosorbide 5-Mononitrate [periplasm]. Isosorbide 5-Mononitrate  diffusion extracellular to periplasm, no gene assigned.
- Ketoprofen Glucuronide [extracellular space] <-> Ketoprofen Glucuronide [periplasm]. Ketoprofen Glucuronide diffusion extracellular to periplasm, no gene assigned.
- H+ [periplasm] + Ketoprofen Glucuronide [periplasm] -> H+ [cytosol] + Ketoprofen Glucuronide [cytosol]. Glucuronate transport in via proton symport Ketoprofen Glucuronide, periplasmatic, no gene assigned.
- Ketoprofen (2-(3-Benzoylphenyl)Propionic Acid) [cytosol] -> Ketoprofen (2-(3-Benzoylphenyl)Propionic Acid) [periplasm]. beta-glucuronidase reaction product export Ketoprofen (2-(3-Benzoylphenyl)Propionic Acid), periplasmatic, no gene assigned.
- Ketoprofen (2-(3-Benzoylphenyl)Propionic Acid) [extracellular space] <-> Ketoprofen (2-(3-Benzoylphenyl)Propionic Acid) [periplasm]. Ketoprofen (2-(3-Benzoylphenyl)Propionic Acid) diffusion extracellular to periplasm, no gene assigned.
- potassium [extracellular space] <-> potassium [periplasm]. potassium diffusion extracellular to periplasm, no gene assigned.
- potassium [periplasm] <-> potassium [cytosol]. potassium transport via uniport reversible (facilitated diffusion), periplasmatic, no gene assigned.
- H+ [periplasm] + potassium [cytosol] -> H+ [cytosol] + potassium [periplasm]. potassium proton antiporter irreversible, periplasmatic, no gene assigned.
- Lactulose [extracellular space] <-> Lactulose [periplasm]. Lactulose diffusion extracellular to periplasm, no gene assigned.
- H+ [periplasm] + Lactulose [periplasm] <-> H+ [cytosol] + Lactulose [cytosol]. Lactulose transport via proton symport, periplasmatic, no gene assigned.
- D-lactate [extracellular space] <-> D-lactate [periplasm]. D-lactate diffusion extracellular to periplasm, no gene assigned.
- H+ [periplasm] + D-lactate [periplasm] <-> H+ [cytosol] + D-lactate [cytosol]. D-Lactate Transport via Proton Symport, periplasmatic, no gene assigned.
- L-lactate [extracellular space] <-> L-lactate [periplasm]. L-lactate diffusion extracellular to periplasm, no gene assigned.
- H+ [periplasm] + L-lactate [periplasm] <-> H+ [cytosol] + L-lactate [cytosol]. L-Lactate Reversible Transport via Proton Symport, periplasmatic, no gene assigned.
- Lactose [extracellular space] <-> Lactose [periplasm]. Lactose diffusion extracellular to periplasm, no gene assigned.
- ATP [cytosol] + H2O [cytosol] + Lactose [periplasm] -> ADP [cytosol] + H+ [cytosol] + Lactose [cytosol] + phosphate [cytosol]. lactose transport via ABC system (import), periplasmatic, no gene assigned.
- H+ [periplasm] + Lactose [periplasm] <-> H+ [cytosol] + Lactose [cytosol]. Lactose transport via proton symport, periplasmatic, no gene assigned.
- L-cysteate(1-) [extracellular space] <-> L-cysteate(1-) [periplasm]. L-cysteate(1-) diffusion extracellular to periplasm, no gene assigned.
- L-cysteate(1-) [periplasm] + ATP [cytosol] + H2O [cytosol] -> L-cysteate(1-) [cytosol] + ADP [cytosol] + H+ [cytosol] + phosphate [cytosol]. L-cysteate transport via ABC system, periplasmatic, no gene assigned.
- L-leucine [extracellular space] <-> L-leucine [periplasm]. L-leucine diffusion extracellular to periplasm, no gene assigned.
- ATP [cytosol] + H2O [cytosol] + L-leucine [periplasm] -> ADP [cytosol] + H+ [cytosol] + L-leucine [cytosol] + phosphate [cytosol]. L-leucine transport via ABC system, periplasmatic, no gene assigned.
- H+ [periplasm] + L-leucine [periplasm] <-> H+ [cytosol] + L-leucine [cytosol]. L-leucine reversible transport via proton symport, periplasmatic, no gene assigned.
- L-leucine [periplasm] + Sodium [periplasm] -> L-leucine [cytosol] + Sodium [cytosol]. Transport of L-Leucine via Sodium Symport, periplasmatic, no gene assigned.
- Losartan-E3174/ losartan-M6 [cytosol] -> Losartan-E3174/ losartan-M6 [periplasm]. beta-glucuronidase reaction product export Losartan-E3174/ losartan-M6, periplasmatic, no gene assigned.
- Losartan-E3174/ losartan-M6 [extracellular space] <-> Losartan-E3174/ losartan-M6 [periplasm]. Losartan-E3174/ losartan-M6 diffusion extracellular to periplasm, no gene assigned.
- Losartan-N1-glucuronide [extracellular space] <-> Losartan-N1-glucuronide [periplasm]. Losartan-N1-glucuronide diffusion extracellular to periplasm, no gene assigned.
- H+ [periplasm] + Losartan-N1-glucuronide [periplasm] -> H+ [cytosol] + Losartan-N1-glucuronide [cytosol]. Glucuronate transport in via proton symport Losartan-N1-glucuronide, periplasmatic, no gene assigned.
- Losartan-M4 (glucuronide derivative) [extracellular space] <-> Losartan-M4 (glucuronide derivative) [periplasm]. Losartan-M4 (glucuronide derivative) diffusion extracellular to periplasm, no gene assigned.
- H+ [periplasm] + Losartan-M4 (glucuronide derivative) [periplasm] -> H+ [cytosol] + Losartan-M4 (glucuronide derivative) [cytosol]. Glucuronate transport in via proton symport Losartan-M4 (glucuronide derivative), periplasmatic, no gene assigned.
- Losartan-N2-glucuronide / Losartan-M7 [extracellular space] <-> Losartan-N2-glucuronide / Losartan-M7 [periplasm]. Losartan-N2-glucuronide / Losartan-M7 diffusion extracellular to periplasm, no gene assigned.
- H+ [periplasm] + Losartan-N2-glucuronide / Losartan-M7 [periplasm] -> H+ [cytosol] + Losartan-N2-glucuronide / Losartan-M7 [cytosol]. Glucuronate transport in via proton symport Losartan-N2-glucuronide / Losartan-M7, periplasmatic, no gene assigned.
- Losartan [cytosol] -> Losartan [periplasm]. beta-glucuronidase reaction product export Losartan, periplasmatic, no gene assigned.
- Losartan [extracellular space] <-> Losartan [periplasm]. Losartan diffusion extracellular to periplasm, no gene assigned.
- Maltohexaose [extracellular space] <-> Maltohexaose [periplasm]. Maltohexaose diffusion extracellular to periplasm, no gene assigned.
- ATP [cytosol] + H2O [cytosol] + Maltohexaose [periplasm] -> ADP [cytosol] + H+ [cytosol] + Maltohexaose [cytosol] + phosphate [cytosol]. maltohexaose transport via ABC system, periplasmatic, no gene assigned.
- maltotriose [extracellular space] <-> maltotriose [periplasm]. maltotriose diffusion extracellular to periplasm, no gene assigned.
- ATP [cytosol] + H2O [cytosol] + maltotriose [periplasm] -> ADP [cytosol] + H+ [cytosol] + maltotriose [cytosol] + phosphate [cytosol]. Maltotriose transport via ABC system, periplasmatic (EC 3.6.3), no gene assigned.
- Maltose [extracellular space] <-> Maltose [periplasm]. Maltose diffusion extracellular to periplasm, no gene assigned.
- ATP [cytosol] + H2O [cytosol] + Maltose [periplasm] -> ADP [cytosol] + H+ [cytosol] + Maltose [cytosol] + phosphate [cytosol]. maltose transport via ABC system, periplasmatic (EC 3.6.3.19), no gene assigned.
- Maltose [periplasm] + Phosphoenolpyruvate [cytosol] -> Maltose 6-phosphate [cytosol] + Pyruvate [cytosol]. maltose transport via PEP:Pyr PTS, periplasmatic, no gene assigned.
- L-malate [extracellular space] <-> L-malate [periplasm]. (S)-malate(2-) diffusion extracellular to periplasm, no gene assigned.
- 2 H+ [periplasm] + L-malate [periplasm] -> 2 H+ [cytosol] + L-malate [cytosol]. Malate transport via proton symport (2 H), periplasmatic, no gene assigned.
- D-Mannose 6-phosphate [extracellular space] <-> D-Mannose 6-phosphate [periplasm]. D-Mannose 6-phosphate diffusion extracellular to periplasm, no gene assigned.
- D-Mannose 6-phosphate [periplasm] + 2 phosphate [cytosol] -> D-Mannose 6-phosphate [cytosol] + 2 phosphate [periplasm]. Mannose-6-phosphate transport via phosphate antiport, periplasmatic, no gene assigned.
- mannotriose (beta-1,4) [extracellular space] <-> mannotriose (beta-1,4) [periplasm]. mannotriose (beta-1,4) diffusion extracellular to periplasm, no gene assigned.
- ATP [cytosol] + H2O [cytosol] + mannotriose (beta-1,4) [periplasm] -> ADP [cytosol] + H+ [cytosol] + mannotriose (beta-1,4) [cytosol] + phosphate [cytosol]. mannotriose transport via ABC transporter, periplasmatic, no gene assigned.
- D-Mannose [extracellular space] <-> D-Mannose [periplasm]. D-Mannose diffusion extracellular to periplasm, no gene assigned.
- ATP [cytosol] + H2O [cytosol] + D-Mannose [periplasm] -> ADP [cytosol] + H+ [cytosol] + D-Mannose [cytosol] + phosphate [cytosol]. mannose transport via ABC transporter, periplasmatic, no gene assigned.
- D-Mannose [periplasm] + Phosphoenolpyruvate [cytosol] -> D-Mannose 6-phosphate [cytosol] + Pyruvate [cytosol]. D-mannose transport via PEP:Pyr PTS, periplasmatic, no gene assigned.
- Midazolam-Glucuronide [extracellular space] <-> Midazolam-Glucuronide [periplasm]. Midazolam-Glucuronide diffusion extracellular to periplasm, no gene assigned.
- H+ [periplasm] + Midazolam-Glucuronide [periplasm] -> H+ [cytosol] + Midazolam-Glucuronide [cytosol]. Glucuronate transport in via proton symport Midazolam-glucuronide, periplasmatic, no gene assigned.
- Midazolam Glucuronide [extracellular space] <-> Midazolam Glucuronide [periplasm]. Midazolam Glucuronide diffusion extracellular to periplasm, no gene assigned.
- H+ [periplasm] + Midazolam Glucuronide [periplasm] -> H+ [cytosol] + Midazolam Glucuronide [cytosol]. Glucuronate transport in via proton symport Midazolam Glucuronide, periplasmatic, no gene assigned.
- Midazolam [cytosol] -> Midazolam [periplasm]. beta-glucuronidase reaction product export Midazolam, periplasmatic, no gene assigned.
- Midazolam [extracellular space] <-> Midazolam [periplasm]. Midazolam diffusion extracellular to periplasm, no gene assigned.
- Melibiose [extracellular space] <-> Melibiose [periplasm]. Melibiose diffusion extracellular to periplasm, no gene assigned.
- H+ [periplasm] + Melibiose [periplasm] <-> H+ [cytosol] + Melibiose [cytosol]. Melibiose transport in via symport, reversible, periplasmatic, no gene assigned.
- methanol [extracellular space] <-> methanol [periplasm]. methanol diffusion extracellular to periplasm, no gene assigned.
- methanol [periplasm] <-> methanol [cytosol]. Methanol Diffusion, periplasmatic, no gene assigned.
- L-methionyl-L-alanine [extracellular space] <-> L-methionyl-L-alanine [periplasm]. L-methionyl-L-alanine diffusion extracellular to periplasm, no gene assigned.
- ATP [cytosol] + H2O [cytosol] + L-methionyl-L-alanine [periplasm] -> ADP [cytosol] + H+ [cytosol] + L-methionyl-L-alanine [cytosol] + phosphate [cytosol]. L-methionyl-L-alanine transport via ABC system, periplasmatic, no gene assigned.
- L-methionine-R-sulfoxide [extracellular space] <-> L-methionine-R-sulfoxide [periplasm]. L-methionine-R-sulfoxide diffusion extracellular to periplasm, no gene assigned.
- ATP [cytosol] + H2O [cytosol] + L-methionine-R-sulfoxide [periplasm] -> ADP [cytosol] + H+ [cytosol] + L-methionine-R-sulfoxide [cytosol] + phosphate [cytosol]. L-methionine R-oxide transport via ABC system, periplasmatic, no gene assigned.
- L-Methionine Sulfoxide [extracellular space] <-> L-Methionine Sulfoxide [periplasm]. L-Methionine Sulfoxide diffusion extracellular to periplasm, no gene assigned.
- ATP [cytosol] + H2O [cytosol] + L-Methionine Sulfoxide [periplasm] -> ADP [cytosol] + H+ [cytosol] + L-Methionine Sulfoxide [cytosol] + phosphate [cytosol]. L-methionine S-oxide transport via ABC system, periplasmatic, no gene assigned.
- D-Methionine [extracellular space] <-> D-Methionine [periplasm]. D-Methionine diffusion extracellular to periplasm, no gene assigned.
- ATP [cytosol] + H2O [cytosol] + D-Methionine [periplasm] -> ADP [cytosol] + H+ [cytosol] + D-Methionine [cytosol] + phosphate [cytosol]. D-methionine transport via ABC system, periplasmatic, no gene assigned.
- L-methionine [extracellular space] <-> L-methionine [periplasm]. L-methionine diffusion extracellular to periplasm, no gene assigned.
- ATP [cytosol] + H2O [cytosol] + L-methionine [periplasm] -> ADP [cytosol] + H+ [cytosol] + L-methionine [cytosol] + phosphate [cytosol]. L-methionine transport via ABC system, periplasmatic, no gene assigned.
- magnesium [extracellular space] <-> magnesium [periplasm]. magnesium diffusion extracellular to periplasm, no gene assigned.
- ATP [cytosol] + H2O [cytosol] + magnesium [periplasm] -> ADP [cytosol] + H+ [cytosol] + magnesium [cytosol] + phosphate [cytosol]. magnesium transport via ABC system, periplasmatic, no gene assigned.
- magnesium [cytosol] <-> magnesium [periplasm]. magnesium transport in/out via permease (no H+), periplasmatic, no gene assigned.
- Misonidazole Glucuronide [extracellular space] <-> Misonidazole Glucuronide [periplasm]. Misonidazole Glucuronide diffusion extracellular to periplasm, no gene assigned.
- H+ [periplasm] + Misonidazole Glucuronide [periplasm] -> H+ [cytosol] + Misonidazole Glucuronide [cytosol]. Glucuronate transport in via proton symport Misonidazole Glucuronide, periplasmatic, no gene assigned.
- Misonidazole [cytosol] -> Misonidazole [periplasm]. beta-glucuronidase reaction product export Misonidazole, periplasmatic, no gene assigned.
- Misonidazole [extracellular space] <-> Misonidazole [periplasm]. Misonidazole diffusion extracellular to periplasm, no gene assigned.
- Menaquinone 8 [cytosol] <-> Menaquinone 8 [periplasm]. Menaquinone Secretion/ Uptake (Menaquinone 8), periplasmatic, no gene assigned.